Cardiolipin Biosynthesis CL(11:0/i-14:0/i-21:0/24:0) (SMP0187876)

Organism: Homo sapiens
Category: Metabolite Pathway / Metabolic

Description:
Cardiolipin (CL) is an important component of the inner mitochondrial membrane where it constitutes about 20% of the total lipid composition. It is essential for the optimal function of numerous enzymes that are involved in mitochondrial energy metabolism (Wikipedia). Cardiolipin biosynthesis occurs mainly in the mitochondria, but there also exists an alternative synthesis route for CDP-diacylglycerol that takes place in the endoplasmic reticulum. This second route may supplement this pathway. All membrane-localized enzymes are coloured dark green in the image. First, dihydroxyacetone phosphate (or glycerone phosphate) from glycolysis is used by the cytosolic enzyme glycerol-3-phosphate dehydrogenase [NAD(+)] to synthesize sn-glycerol 3-phosphate. Second, the mitochondrial outer membrane enzyme glycerol-3-phosphate acyltransferase esterifies an acyl-group to the sn-1 position of sn-glycerol 3-phosphate to form 1-acyl-sn-glycerol 3-phosphate (lysophosphatidic acid or LPA). Third, the enzyme 1-acyl-sn-glycerol-3-phosphate acyltransferase converts LPA into phosphatidic acid (PA or 1,2-diacyl-sn-glycerol 3-phosphate) by esterifying an acyl-group to the sn-2 position of the glycerol backbone. PA is then transferred to the inner mitochondrial membrane to continue cardiolipin synthesis. Fourth, magnesium-dependent phosphatidate cytidylyltransferase catalyzes the conversion of PA into CDP-diacylglycerol. Fifth, CDP-diacylglycerol--glycerol-3-phosphate 3-phosphatidyltransferase synthesizes phosphatidylglycerophosphate (PGP). Sixth, phosphatidylglycerophosphatase and protein-tyrosine phosphatase dephosphorylates PGP to form phosphatidylglycerol (PG). Last, cardiolipin synthase catalyzes the synthesis of cardiolipin by transferring a phosphatidyl group from a second CDP-diacylglycerol to PG. It requires a divalent metal cation cofactor.

References:
PMID 16678169, PMID 21173190, PMID 22409430, PMID 18238778, PMID 24549054, PMID 7772607, PMID 14702039, PMID 17974005